Vitamin B6 metabolism in an organism or community that the file does not name
Subsystem of finalModels (diCenzo-GC/S_meliloti_pSymA_swapping), a genome-scale metabolic model of an organism or community that the file does not name. It holds 13 reactions and 11 genes.
The model file names no subsystems; reactions are grouped by the subsystem or pathway that their identifiers have in BiGG, VMH, KEGG or MetaCyc, so a group may be only a fragment of its pathway.

- ATP + Pyridoxal <=> ADP + Pyridoxal phosphate in the cytosol. ATP:pyridoxal 5'-phosphotransferase (EC 2.7.1.35), encoded by smc04084.
- ATP + PM <=> ADP + Pyridoxamine phosphate in the cytosol. ATP:pyridoxal 5'-phosphotransferase (EC 2.7.1.35), encoded by smc04084.
- H2O + O2 + Pyridoxamine phosphate => Pyridoxal phosphate + H2O2 + NH3 in the cytosol. Pyridoxamine-5'-phosphate:oxygen oxidoreductase (deaminating) (EC 1.4.3.5), encoded by smc00069.
- ATP + Pyridoxol <=> ADP + Pyridoxine phosphate in the cytosol. ATP:pyridoxal 5'-phosphotransferase (EC 2.7.1.-, 2.7.1.35), encoded by smc04084.
- O2 + Pyridoxine phosphate => Pyridoxal phosphate + H2O2 in the cytosol. Pyridoxine 5-phosphate:oxygen oxidoreductase (deaminating) (EC 1.4.3.5), encoded by smc00069.
- H2O + 4-(Phosphonooxy)-threonine => H+ + Phosphate + 4-Hydroxy-L-threonine in the cytosol. O-Phospho-4-hydroxy-L-threonine phospho-lyase (adding water) (EC 4.2.3.1), encoded by sma0485 or smc00077.
- H2O + NAD + D-Erythrose4-phosphate => 2 H+ + NADH + 4-Phosphoerythronate in the cytosol. D-erythrose 4-phosphate:NAD+ oxidoreductase (EC 1.2.1.72), encoded by smc03979.
- NAD + 4-Phosphoerythronate <=> H+ + NADH + 2-Oxo-3-hydroxy-4-phosphobutanoate in the cytosol. 4-phospho-D-erythronate:NAD+ 2-oxidoreductase (EC 1.1.1.290), encoded by sma2137.
- 2-Oxoglutarate + 4-(Phosphonooxy)-threonine <=> L-Glutamate + 2-Oxo-3-hydroxy-4-phosphobutanoate in the cytosol. O-Phospho-4-hydroxy-L-threonine:2-oxoglutarate aminotransferase (EC 2.6.1.52), encoded by smc00640.
- NAD + 4-(Phosphonooxy)-threonine <=> H+ + NADH + 2-Amino-3-oxo-4-phosphonooxybutyrate in the cytosol. NAD-dependent threonine 4-phosphate dehydrogenase (EC 1.1.1.262), encoded by smb20772 or smb20146 or smc00580.
- H+ + 2-Amino-3-oxo-4-phosphonooxybutyrate => CO2 + 3-Amino-2-oxopropyl phosphate in the cytosol. rxn05116, spontaneous (no gene).
- 1-deoxy-D-xylulose5-phosphate + 3-Amino-2-oxopropyl phosphate => 2 H+ + 2 H2O + Phosphate + Pyridoxine phosphate in the cytosol. pyridoxine 5'-phosphate synthase (EC 2.6.99.2), encoded by smc01407.
- Glyceraldehyde3-phosphate + L-Glutamine + D-Ribulose5-phosphate => 2 H+ + 3 H2O + Phosphate + Pyridoxal phosphate + L-Glutamate in the cytosol. rxn05144, encoded by smc01407.

Genes: smc04084, sma0485, smc00077, smc00069, smc03979, smc00640, smc01407, smb20772, smb20146, smc00580, sma2137